Path2Models BMID000000140245: Valine, leucine and isoleucine degradation
Organism: Mycobacterium rhodesiae (strain NBB3)
27 reactions and 65 genes.
The model assigns no subsystems; reactions are grouped by the KEGG pathway of their KEGG reaction, so a group may be only a fragment of its pathway. Arrows are two-way because the pipeline did not curate directions.

1. Acetyl-CoA:acetyl-CoA C-acetyltransferase (MNXR341_i), EC 2.3.1.16, 2.3.1.9
   CoA + acetoacetyl-CoA(4-) ⇌ 2 acetyl-CoA(4-)  (intracellular)
   Genes: MycrhN_1482 or MycrhN_2269 or MycrhN_2285 or MycrhN_2312 or MycrhN_2616 or MycrhN_3108 or MycrhN_3317 or MycrhN_3510 or MycrhN_3850 or MycrhN_4854 or MycrhN_5191 or MycrhN_6068 or MycrhN_6080

2. (S)-3-hydroxy-3-methylglutaryl-CoA acetoacetate-lyase (acetyl-CoA-forming) (MNXR2984_i), EC 4.1.3.4
   acetoacetate + acetyl-CoA(4-) ⇌ (3S)-3-hydroxy-3-methylglutaryl-CoA(5-)  (intracellular)
   Genes: MycrhN_0236

3. R07600 (MNXR60444_i), EC 1.2.4.4
   H(+) + [Dihydrolipoyllysine-residue (2-methylpropanoyl)transferase] S-(2-methylpropanoyl)dihydrolipoyllysine + Thiamine diphosphate ⇌ 2-Methyl-1-hydroxypropyl-TPP + Enzyme N6-(lipoyl)lysine  (intracellular)
   Genes: MycrhN_0137 or MycrhN_5795

4. R07599 (MNXR60443_i), EC 1.2.4.4
   2 H(+) + 3-methyl-2-oxobutanoate + Thiamine diphosphate ⇌ CO(2) + 2-Methyl-1-hydroxypropyl-TPP  (intracellular)
   Genes: MycrhN_0137 or MycrhN_5795

5. R07603 (MNXR60447_i), EC 1.2.4.4
   2 H(+) + (S)-3-methyl-2-oxovalerate + Thiamine diphosphate ⇌ CO(2) + 2-Methyl-1-hydroxybutyl-TPP  (intracellular)
   Genes: MycrhN_0137 or MycrhN_5795 or MycrhN_0477 or MycrhN_1181

6. R07604 (MNXR60448_i), EC 1.2.4.4
   H(+) + [Dihydrolipoyllysine-residue (2-methylpropanoyl)transferase] S-(2-methylbutanoyl)dihydrolipoyllysine + Thiamine diphosphate ⇌ 2-Methyl-1-hydroxybutyl-TPP + Enzyme N6-(lipoyl)lysine  (intracellular)
   Genes: MycrhN_0137 or MycrhN_5795 or MycrhN_0477 or MycrhN_1181

7. enzyme N6-(dihydrolipoyl)lysine:NAD+ oxidoreductase (MNXR60456_i), EC 1.8.1.4
   H(+) + NADH(2-) + Enzyme N6-(lipoyl)lysine ⇌ dihydrolipoylprotein + NAD(+)  (intracellular)
   Genes: MycrhN_0477 or MycrhN_1181 or MycrhN_4197 or MycrhN_4198 or MycrhN_4492 or MycrhN_0137 or MycrhN_5795 or MycrhN_4096 or MycrhN_4097 or MycrhN_4098 or MycrhN_4439 or MycrhN_4742 or MycrhN_4743

8. (S)-2-methylbutanoyl-CoA:enzyme N6-(dihydrolipoyl)lysine S-(2-methylbutanoyl)transferase (MNXR59455_i), EC 2.3.1.168
   dihydrolipoylprotein + 2-methylbutanoyl-CoA ⇌ CoA + [Dihydrolipoyllysine-residue (2-methylpropanoyl)transferase] S-(2-methylbutanoyl)dihydrolipoyllysine  (intracellular)
   Genes: MycrhN_0137 or MycrhN_0477 or MycrhN_1181 or MycrhN_5795

9. 3-Hydroxy-2-methylpropanoate:NAD+ oxidoreductase (MNXR2960_i), EC 1.1.1.31, 1.1.1.35
   3-hydroxy-2-isobutyrate + NAD(+) ⇌ H(+) + NADH(2-) + (S)-methylmalonate semialdehyde  (intracellular)
   Genes: MycrhN_2617 or MetaCyc_GI37_640_MONOMER

10. (S)-Methylmalonate semialdehyde:NAD+ oxidoreductase (CoA-propanoylating) (MNXR3609_i), EC 1.2.1.27
   CoA + NAD(+) + (S)-methylmalonate semialdehyde ⇌ NADH(2-) + CO(2) + propionyl-CoA(4-)  (intracellular)
   Genes: MycrhN_0639 or MycrhN_4156

11. R07601 (MNXR60445_i), EC 1.2.4.4
   2 H(+) + 4-methyl-2-oxopentanoate + Thiamine diphosphate ⇌ CO(2) + 3-Methyl-1-hydroxybutyl-TPP  (intracellular)
   Genes: MycrhN_0137 or MycrhN_5795

12. R07602 (MNXR60446_i), EC 1.2.4.4
   H(+) + [Dihydrolipoyllysine-residue (2-methylpropanoyl)transferase] S-(3-methylbutanoyl)dihydrolipoyllysine + Thiamine diphosphate ⇌ 3-Methyl-1-hydroxybutyl-TPP + Enzyme N6-(lipoyl)lysine  (intracellular)
   Genes: MycrhN_0137 or MycrhN_5795

13. (2S,3S)-3-hydroxy-2-methylbutanoyl-CoA:NAD+ oxidoreductase (MNXR2909_i), EC 1.1.1.178, 1.1.1.35
   H(+) + NADH(2-) + 2-methylacetoacetyl-CoA(4-) ⇌ (2S,3S)-3-hydroxy-2-methylbutanoyl-CoA(4-) + NAD(+)  (intracellular)
   Genes: MycrhN_2617

14. (2S,3S)-3-Hydroxy-2-methylbutanoyl-CoA hydro-liase (MNXR1873_i), EC 4.2.1.17
   H2O + 2-methylbut-2-enoyl-CoA ⇌ (2S,3S)-3-hydroxy-2-methylbutanoyl-CoA(4-)  (intracellular)
   Genes: MycrhN_0737 or MycrhN_0739 or MycrhN_0791 or MycrhN_1189 or MycrhN_1512 or MycrhN_1976 or MycrhN_2279 or MycrhN_2318 or MycrhN_2350 or MycrhN_2617 or MycrhN_2682 or MycrhN_3025 or MycrhN_3330 or MycrhN_3506 or MycrhN_3507 or MycrhN_3603 or MycrhN_4099 or MycrhN_4172 or MycrhN_5293 or MycrhN_5668 or MycrhN_5967 or MycrhN_6066 or MycrhN_6171

15. L-leucine:NAD+ oxidoreductase (deaminating) (MNXR5732_i), EC 1.4.1.9
   H(+) + NADH(2-) + NH4(+) + 4-methyl-2-oxopentanoate ⇌ L-leucine zwitterion + H2O + NAD(+)  (intracellular)
   Genes: MycrhN_4498

16. L-Leucine:2-oxoglutarate aminotransferase (MNXR31792_i), EC 2.6.1.42, 2.6.1.6, 2.6.1.67
   4-methyl-2-oxopentanoate + L-glutamate ⇌ L-leucine zwitterion + 2-oxoglutarate  (intracellular)
   Genes: MycrhN_4498 or MetaCyc_GI37_2528_MONOMER

17. L-Valine:2-oxoglutarate aminotransferase (MNXR32586_i), EC 2.6.1.42, 2.6.1.6
   3-methyl-2-oxobutanoate + L-glutamate ⇌ L-valine zwitterion + 2-oxoglutarate  (intracellular)
   Genes: MycrhN_4498 or MycrhN_1356 or MetaCyc_GI37_2528_MONOMER

18. L-Isoleucine:2-oxoglutarate aminotransferase (MNXR31743_i), EC 2.6.1.42, 2.6.1.67
   2-oxoglutarate + L-isoleucine zwitterion ⇌ (S)-3-methyl-2-oxovalerate + L-glutamate  (intracellular)
   Genes: MycrhN_4498 or MetaCyc_GI37_2528_MONOMER

19. L-Isoleucine:oxygen oxidoreductase (deaminating) (MNXR5949_i), EC 1.4.3.2
   H2O + L-isoleucine zwitterion + dioxygen ⇌ NH4(+) + hydrogen peroxide + (S)-3-methyl-2-oxovalerate  (intracellular)
   Genes: MycrhN_4498

20. L-Valine:NAD+ oxidoreductase(deaminating) (MNXR14818_i), EC 1.4.1.23, 1.4.1.9
   H(+) + NADH(2-) + NH4(+) + 3-methyl-2-oxobutanoate ⇌ L-valine zwitterion + H2O + NAD(+)  (intracellular)
   Genes: MycrhN_1356 or MycrhN_4498

21. L-3-amino-isobutanoate:2-oxoglutarate aminotransferase (MNXR30457_i), EC 2.6.1.22
   2-oxoglutarate + (S)-3-aminoisobutyric acid zwitterion ⇌ L-glutamate + (S)-methylmalonate semialdehyde  (intracellular)
   Genes: MycrhN_5469 or MetaCyc_GI37_5462_MONOMER

22. Propanoyl-CoA:carbon-dioxide ligase (ADP-forming) (MNXR4384_i), EC 6.4.1.3
   H(+) + (S)-methylmalonyl-CoA(5-) + ADP + phosphate ⇌ ATP + bicarbonate + propionyl-CoA(4-)  (intracellular)
   Genes: MycrhN_0437

23. 3-Methylcrotonoyl-CoA:carbon-dioxide ligase (ADP-forming) (MNXR35990_i), EC 6.4.1.4
   H(+) + ADP + phosphate + 3-methylglutaconyl-CoA ⇌ ATP + 3-methylbut-2-enoyl-CoA + bicarbonate  (intracellular)
   Genes: MycrhN_4088

24. 3-Hydroxyisopentyl-CoA hydro-lyase (MNXR5605_i), EC 4.2.1.17
   H2O + 3-methylbut-2-enoyl-CoA ⇌ 3-hydroxyisovaleryl-CoA  (intracellular)
   Genes: MycrhN_0737 or MycrhN_0739 or MycrhN_0791 or MycrhN_1189 or MycrhN_1512 or MycrhN_1976 or MycrhN_2279 or MycrhN_2318 or MycrhN_2350 or MycrhN_2617 or MycrhN_2682 or MycrhN_3025 or MycrhN_3330 or MycrhN_3506 or MycrhN_3507 or MycrhN_3603 or MycrhN_4099 or MycrhN_4172 or MycrhN_5293 or MycrhN_5668 or MycrhN_5967 or MycrhN_6066 or MycrhN_6171

25. (R)-Methylmalonyl-CoA CoA-carbonylmutase (MNXR3604_i), EC 5.4.99.2
   succinyl-CoA(5-) ⇌ (R)-methylmalonyl-CoA(5-)  (intracellular)
   Genes: MycrhN_3894 or MycrhN_3895 or MycrhN_5272 or MycrhN_5273

26. Methylmalonyl-CoA epimerase (MNXR3601_i), EC 5.1.99.1
   (R)-methylmalonyl-CoA(5-) ⇌ (S)-methylmalonyl-CoA(5-)  (intracellular)
   Genes: MycrhN_3849

27. (S)-3-Hydroxyisobutyryl-CoA hydro-lyase (MNXR32870_i), EC 4.2.1.17
   H2O + methacrylyl-CoA ⇌ (S)-3-hydroxyisobutyryl-CoA  (intracellular)
   Genes: MycrhN_0737 or MycrhN_0739 or MycrhN_0791 or MycrhN_1189 or MycrhN_1512 or MycrhN_1976 or MycrhN_2279 or MycrhN_2318 or MycrhN_2350 or MycrhN_2617 or MycrhN_2682 or MycrhN_3025 or MycrhN_3330 or MycrhN_3506 or MycrhN_3507 or MycrhN_3603 or MycrhN_4099 or MycrhN_4172 or MycrhN_5293 or MycrhN_5668 or MycrhN_5967 or MycrhN_6066 or MycrhN_6171

Genes: MycrhN_0477, MycrhN_1181, MycrhN_4197, MycrhN_4198, MycrhN_4492, MycrhN_0137, MycrhN_5795, MycrhN_4096, MycrhN_4097, MycrhN_4098, MycrhN_4439, MycrhN_4742, MycrhN_4743, MycrhN_1482, MycrhN_2269, MycrhN_2285, MycrhN_2312, MycrhN_2616, MycrhN_3108, MycrhN_3317, MycrhN_3510, MycrhN_3850, MycrhN_4854, MycrhN_5191, MycrhN_6068, MycrhN_6080, MycrhN_0236, MycrhN_4088, MycrhN_0737, MycrhN_0739, MycrhN_0791, MycrhN_1189, MycrhN_1512, MycrhN_1976, MycrhN_2279, MycrhN_2318, MycrhN_2350, MycrhN_2617, MycrhN_2682, MycrhN_3025, MycrhN_3330, MycrhN_3506, MycrhN_3507, MycrhN_3603, MycrhN_4099, MycrhN_4172, MycrhN_5293, MycrhN_5668, MycrhN_5967, MycrhN_6066, MycrhN_6171, MycrhN_4498, MycrhN_1356, MetaCyc_GI37_2528_MONOMER, MetaCyc_GI37_640_MONOMER, MycrhN_3894, MycrhN_3895, MycrhN_5272, MycrhN_5273, MycrhN_3849, MycrhN_0437, MycrhN_0639, MycrhN_4156, MycrhN_5469, MetaCyc_GI37_5462_MONOMER